A KEGG organism pathway
Organism: Pseudorhodoplanes sinuspersici (Prokaryotes > Bacteria > Alphaproteobacteria > Pseudorhodoplanes) (part 3 of 9)
Genes are placed on KEGG's reference pathway by orthology. The organism may not use every step.

Reaction sequence 29:
1. Tetrahydrofolate <=> 5,10-Methylenetetrahydrofolate. 5,10-Methylenetetrahydrofolate + Glycine + H2O <=> Tetrahydrofolate + L-Serine (R00945, EC 2.1.2.1). Catalysed by glycine hydroxymethyltransferase: glyA (CAK95_22400).
2. 5,10-Methylenetetrahydrofolate <=> 5,10-Methenyltetrahydrofolate. 5,10-Methylenetetrahydrofolate + NADP+ <=> 5,10-Methenyltetrahydrofolate + NADPH (R01220, EC 1.5.1.5). Catalysed by methylenetetrahydrofolate dehydrogenase (NADP+) / methenyltetrahydrofolate cyclohydrolase: CAK95_08660, CAK95_28505.
3. 5,10-Methenyltetrahydrofolate <=> 10-Formyltetrahydrofolate. 5,10-Methenyltetrahydrofolate + H2O <=> 10-Formyltetrahydrofolate + H+ (R01655, EC 3.5.4.9). Catalysed by methylenetetrahydrofolate dehydrogenase (NADP+) / methenyltetrahydrofolate cyclohydrolase: CAK95_08660, CAK95_28505.
4. 10-Formyltetrahydrofolate <=> Tetrahydrofolate. Tetrahydrofolate + Formate + ATP <=> ADP + Orthophosphate + 10-Formyltetrahydrofolate (R00943, EC 6.3.4.3). Catalysed by formate--tetrahydrofolate ligase: CAK95_12745.

Reaction sequence 30:
1. Sulfate <=> Adenylyl sulfate. ATP + Sulfate <=> Diphosphate + Adenylyl sulfate (R00529, EC 2.7.7.4). Catalysed by bifunctional enzyme CysN/CysC: CAK95_26630; sulfate adenylyltransferase subunit 2: CAK95_26625.
2. Adenylyl sulfate <=> 3'-Phosphoadenylyl sulfate. ATP + Adenylyl sulfate <=> ADP + 3'-Phosphoadenylyl sulfate (R00509, EC 2.7.1.25). Catalysed by bifunctional enzyme CysN/CysC: CAK95_26630.
3. 3'-Phosphoadenylyl sulfate <=> Sulfite. Thioredoxin + 3'-Phosphoadenylyl sulfate <=> Thioredoxin disulfide + Sulfite + Adenosine 3',5'-bisphosphate (R02021, EC 1.8.4.8). Catalysed by phosphoadenosine phosphosulfate reductase: CAK95_24650.
4. Sulfite <=> Hydrogen sulfide. Hydrogen sulfide + 3 NADP+ + 3 H2O <=> Sulfite + 3 NADPH + 3 H+ (R00858, EC 1.8.1.2). Catalysed by sulfite reductase (NADPH) flavoprotein alpha-component: CAK95_17015; sulfite reductase (NADPH) hemoprotein beta-component: CAK95_24660.

Reaction sequence 31:
1. Nitrate <=> Nitrite. Nitrite + Acceptor + H2O <=> Nitrate + Reduced acceptor (R00798, EC 1.7.99.-). Catalysed by assimilatory nitrate reductase catalytic subunit: CAK95_17020.
2. Nitrite <=> Ammonia. Ammonia + 2 H2O + 6 Oxidized ferredoxin <=> Nitrite + 6 Reduced ferredoxin + 6 H+ (R00790, EC 1.7.7.1). Catalysed by ferredoxin-nitrite reductase: nirA (CAK95_17010). Alternatively: Ammonia + 3 NAD+ + 2 H2O <=> Nitrite + 3 NADH + 3 H+ (R00787, EC 1.7.1.4). Catalysed by nitrite reductase [NAD(P)H] small subunit: CAK95_12500; nitrite reductase [NAD(P)H] large subunit: CAK95_12495, CAK95_17005. Alternatively: Ammonia + 3 NADP+ + 2 H2O <=> Nitrite + 3 NADPH + 3 H+ (R00789, EC 1.7.1.4). Catalysed by nitrite reductase [NAD(P)H] small subunit: CAK95_12500; nitrite reductase [NAD(P)H] large subunit: CAK95_12495, CAK95_17005.

Reaction sequence 32:
1. 3-Methyl-2-oxobutanoic acid + Acetyl-CoA <=> alpha-Isopropylmalate. alpha-Isopropylmalate + CoA <=> Acetyl-CoA + 3-Methyl-2-oxobutanoic acid + H2O (R01213, EC 2.3.3.13). Catalysed by 2-isopropylmalate synthase: CAK95_14785, CAK95_20030.
2. alpha-Isopropylmalate => (2R,3S)-3-Isopropylmalate. alpha-Isopropylmalate <=> 2-Isopropylmaleate + H2O (R03968, EC 4.2.1.33). Catalysed by 3-isopropylmalate/(R)-2-methylmalate dehydratase large subunit: CAK95_07665; 3-isopropylmalate/(R)-2-methylmalate dehydratase small subunit: CAK95_07705. Then: (2R,3S)-3-Isopropylmalate <=> 2-Isopropylmaleate + H2O (R04001, EC 4.2.1.33). Catalysed by 3-isopropylmalate/(R)-2-methylmalate dehydratase large subunit: CAK95_07665; 3-isopropylmalate/(R)-2-methylmalate dehydratase small subunit: CAK95_07705.
3. (2R,3S)-3-Isopropylmalate <=> 4-Methyl-2-oxopentanoate. (2R,3S)-3-Isopropylmalate + NAD+ <=> (2S)-2-Isopropyl-3-oxosuccinate + NADH + H+ (R04426, EC 1.1.1.85). Catalysed by 3-isopropylmalate dehydrogenase: CAK95_07775. Then: 4-Methyl-2-oxopentanoate + CO2 <=> (2S)-2-Isopropyl-3-oxosuccinate (R01652). Non-enzymatic.

Reaction sequence 33 (genes listed for only part of it):
1. Acetyl-CoA <=> Malonyl-CoA. ATP + Acetyl-CoA + HCO3- <=> ADP + Orthophosphate + Malonyl-CoA (R00742, EC 6.4.1.2). Catalysed by acetyl-CoA carboxylase, biotin carboxylase subunit: CAK95_25215; acetyl-CoA carboxylase carboxyl transferase subunit alpha: CAK95_10465; acetyl-CoA carboxylase carboxyl transferase subunit beta: CAK95_10970; acetyl-CoA carboxylase biotin carboxyl carrier protein: CAK95_25210.
2. Malonyl-CoA <=> Malonyl-[acyl-carrier protein]. Malonyl-CoA + Acyl-carrier protein <=> CoA + Malonyl-[acyl-carrier protein] (R01626, EC 2.3.1.39). Catalysed by [acyl-carrier-protein] S-malonyltransferase: CAK95_25865.
3. From the substrate of step 1: Acetyl-CoA <=> Acetyl-[acyl-carrier protein]. Reaction R01624. No gene is listed for this step.
4. Acetyl-[acyl-carrier protein] + Malonyl-[acyl-carrier protein] <=> Acetoacetyl-[acp]. Reaction R04355 (CAK95_09095, CAK95_20135, CAK95_20140, CAK95_25850), as in step 1 of reaction sequence 1.
Alternative to steps 3-4: Acetyl-CoA + Malonyl-[acyl-carrier protein] <=> Acetoacetyl-[acp]. Acetyl-CoA + Malonyl-[acyl-carrier protein] <=> Acetoacetyl-[acp] + CoA + CO2 (R10707, EC 2.3.1.180). Catalysed by 3-oxoacyl-[acyl-carrier-protein] synthase III: CAK95_22485, CAK95_22990.

Reaction sequence 34:
1. D-Glucose 1-phosphate <=> dTDP-glucose. dTTP + D-Glucose 1-phosphate <=> Diphosphate + dTDP-glucose (R02328, EC 2.7.7.24). Catalysed by glucose-1-phosphate thymidylyltransferase: CAK95_26815.
2. dTDP-glucose <=> dTDP-4-oxo-6-deoxy-D-glucose. dTDP-glucose <=> dTDP-4-oxo-6-deoxy-D-glucose + H2O (R06513, EC 4.2.1.46). Catalysed by dTDP-glucose 4,6-dehydratase: CAK95_26805.
3. dTDP-4-oxo-6-deoxy-D-glucose <=> dTDP-4-dehydro-beta-L-rhamnose (R06514, EC 5.1.3.13). Catalysed by dTDP-4-dehydrorhamnose 3,5-epimerase: CAK95_10785, CAK95_26800.
4. dTDP-4-dehydro-beta-L-rhamnose <=> dTDP-L-rhamnose. dTDP-L-rhamnose + NADP+ <=> dTDP-4-dehydro-beta-L-rhamnose + NADPH + H+ (R02777, EC 1.1.1.133). Catalysed by dTDP-4-dehydrorhamnose reductase: CAK95_26810.

Reaction sequence 35:
1. GMP <=> Guanosine. GMP + H2O <=> Guanosine + Orthophosphate (R01227, EC 3.1.3.5). Catalysed by 5'/3'-nucleotidase: CAK95_23860; 5'-nucleotidase / UDP-sugar diphosphatase: CAK95_16390.
2. Guanosine <=> Guanine. Guanosine + Orthophosphate <=> Guanine + alpha-D-Ribose 1-phosphate (R02147, EC 2.4.2.1). Catalysed by purine-nucleoside phosphorylase: CAK95_06745; purine-nucleoside/S-methyl-5'-thioadenosine phosphorylase / adenosine deaminase: CAK95_13495.
3. Guanine <=> Xanthine. Guanine + H2O <=> Xanthine + Ammonia (R01676, EC 3.5.4.3). Catalysed by guanine deaminase: CAK95_22165, CAK95_23100.
4. Xanthine <=> Urate. Reaction R02103 (CAK95_26180, CAK95_26175, CAK95_10050, CAK95_10005, CAK95_10010, CAK95_26170), as in step 7 of reaction sequence 19.

Reaction sequence 36:
1. 3-Phospho-D-glycerate <=> 3-Phosphonooxypyruvate. 3-Phospho-D-glycerate + NAD+ <=> 3-Phosphonooxypyruvate + NADH + H+ (R01513, EC 1.1.1.95). Catalysed by D-3-phosphoglycerate dehydrogenase / 2-oxoglutarate reductase: CAK95_02195, CAK95_16220, CAK95_17675, CAK95_28095.
2. 3-Phosphonooxypyruvate <=> O-Phospho-L-serine. O-Phospho-L-serine + 2-Oxoglutarate <=> 3-Phosphonooxypyruvate + L-Glutamate (R04173, EC 2.6.1.52). Catalysed by phosphoserine aminotransferase: CAK95_28100.
3. O-Phospho-L-serine <=> L-Serine. O-Phospho-L-serine + H2O <=> L-Serine + Orthophosphate (R00582, EC 3.1.3.3). Catalysed by phosphoserine phosphatase: CAK95_14620.

Reaction sequence 37:
1. L-Glutamate <=> L-Glutamyl 5-phosphate. ATP + L-Glutamate <=> ADP + L-Glutamyl 5-phosphate (R00239, EC 2.7.2.11). Catalysed by glutamate 5-kinase: CAK95_07295.
2. L-Glutamyl 5-phosphate <=> L-Glutamate 5-semialdehyde. L-Glutamate 5-semialdehyde + Orthophosphate + NADP+ <=> L-Glutamyl 5-phosphate + NADPH + H+ (R03313, EC 1.2.1.41). Catalysed by glutamate-5-semialdehyde dehydrogenase: CAK95_07305.
3. L-Glutamate 5-semialdehyde <=> (S)-1-Pyrroline-5-carboxylate. L-Glutamate 5-semialdehyde <=> (S)-1-Pyrroline-5-carboxylate + H2O (R03314). Non-enzymatic.
4. (S)-1-Pyrroline-5-carboxylate <=> L-Proline. L-Proline + NADP+ <=> (S)-1-Pyrroline-5-carboxylate + NADPH + H+ (R01251, EC 1.5.1.2). Catalysed by pyrroline-5-carboxylate reductase: CAK95_13515.

Reaction sequence 38:
1. Propanoyl-CoA <=> (S)-Methylmalonyl-CoA. ATP + Propanoyl-CoA + HCO3- <=> ADP + Orthophosphate + (S)-Methylmalonyl-CoA (R01859, EC 6.4.1.3). Catalysed by propionyl-CoA carboxylase alpha subunit: CAK95_21660; propionyl-CoA carboxylase beta subunit: CAK95_21530.
2. (S)-Methylmalonyl-CoA <=> (R)-Methylmalonyl-CoA. (R)-Methylmalonyl-CoA <=> (S)-Methylmalonyl-CoA (R02765, EC 5.1.99.1). Catalysed by methylmalonyl-CoA/ethylmalonyl-CoA epimerase: CAK95_22875.
3. (R)-Methylmalonyl-CoA <=> Succinyl-CoA (R00833, EC 5.4.99.2). Catalysed by methylmalonyl-CoA mutase: CAK95_18695, CAK95_18710.

Reaction sequence 39:
1. alpha-D-Glucose <=> alpha-D-Glucose 6-phosphate. Reaction R01786 (CAK95_03790, CAK95_10230), as in step 1 of reaction sequence 7.
2. alpha-D-Glucose 6-phosphate <=> D-Glucose 1-phosphate. D-Glucose 1-phosphate <=> alpha-D-Glucose 6-phosphate (R00959, EC 5.4.2.2). Catalysed by phosphomannomutase / phosphoglucomutase: CAK95_06730.
3. D-Glucose 1-phosphate <=> UDP-glucose. UTP + D-Glucose 1-phosphate <=> Diphosphate + UDP-glucose (R00289, EC 2.7.7.9). Catalysed by UTP--glucose-1-phosphate uridylyltransferase: CAK95_16405.

Reaction sequence 40:
1. Pyruvate + Thiamin diphosphate => 2-(alpha-Hydroxyethyl)thiamine diphosphate. Pyruvate + Thiamin diphosphate <=> 2-(alpha-Hydroxyethyl)thiamine diphosphate + CO2 (R00014, EC 1.2.4.1, 2.2.1.6). Catalysed by pyruvate dehydrogenase E1 component subunit alpha: CAK95_23130; pyruvate dehydrogenase E1 component subunit beta: CAK95_23135; pyruvate dehydrogenase E1 component: CAK95_06945; acetolactate synthase I/II/III large subunit: CAK95_00790, CAK95_03885, CAK95_06225, CAK95_14660, CAK95_17670, CAK95_25655; acetolactate synthase I/III small subunit: CAK95_14665.
2. 2-(alpha-Hydroxyethyl)thiamine diphosphate + Enzyme N6-(lipoyl)lysine <=> [Dihydrolipoyllysine-residue acetyltransferase] S-acetyldihydrolipoyllysine + Thiamin diphosphate (R03270, EC 1.2.4.1). Catalysed by pyruvate dehydrogenase E1 component subunit alpha: CAK95_23130; pyruvate dehydrogenase E1 component subunit beta: CAK95_23135; pyruvate dehydrogenase E1 component: CAK95_06945.
3. [Dihydrolipoyllysine-residue acetyltransferase] S-acetyldihydrolipoyllysine => Acetyl-CoA + Enzyme N6-(dihydrolipoyl)lysine. Acetyl-CoA + Enzyme N6-(dihydrolipoyl)lysine <=> CoA + [Dihydrolipoyllysine-residue acetyltransferase] S-acetyldihydrolipoyllysine (R02569, EC 2.3.1.12). Catalysed by pyruvate dehydrogenase E2 component (dihydrolipoyllysine-residue acetyltransferase): CAK95_16815, CAK95_23140.
Alternative to steps 1-3: Pyruvate <=> Acetyl-CoA. Pyruvate + CoA + NAD+ <=> Acetyl-CoA + CO2 + NADH + H+ (R00209, EC 1.2.1.104). Catalysed by pyruvate dehydrogenase E1 component subunit alpha: CAK95_23130; pyruvate dehydrogenase E1 component subunit beta: CAK95_23135; pyruvate dehydrogenase E1 component: CAK95_06945; dihydrolipoyl dehydrogenase: CAK95_07450, CAK95_23155; pyruvate dehydrogenase E2 component (dihydrolipoyllysine-residue acetyltransferase): CAK95_16815, CAK95_23140. Alternatively: 2 Reduced ferredoxin + Acetyl-CoA + CO2 + 2 H+ <=> 2 Oxidized ferredoxin + Pyruvate + CoA (R01196, EC 1.2.7.11). Catalysed by 2-oxoglutarate/2-oxoacid ferredoxin oxidoreductase subunit alpha: CAK95_21470; 2-oxoglutarate/2-oxoacid ferredoxin oxidoreductase subunit beta: CAK95_21465.
4. Enzyme N6-(dihydrolipoyl)lysine <=> Enzyme N6-(lipoyl)lysine. Reaction R07618 (CAK95_07450, CAK95_23155), as in step 6 of reaction sequence 2.

Reaction sequence 41:
1. Phthalate <=> cis-4,5-Dihydroxycyclohexa-1(6),2-diene-1,2-dicarboxylate. Phthalate + Oxygen + NADH + H+ <=> cis-4,5-Dihydroxycyclohexa-1(6),2-diene-1,2-dicarboxylate + NAD+ (R03630, EC 1.14.12.7). Catalysed by phthalate 4,5-dioxygenase: CAK95_02265, CAK95_05895; phthalate 4,5-dioxygenase reductase component: CAK95_02250, CAK95_05900.
2. cis-4,5-Dihydroxycyclohexa-1(6),2-diene-1,2-dicarboxylate <=> 4,5-Dihydroxyphthalate. cis-4,5-Dihydroxycyclohexa-1(6),2-diene-1,2-dicarboxylate + NAD+ <=> 4,5-Dihydroxyphthalate + NADH + H+ (R05275, EC 1.3.1.64). Catalysed by phthalate 4,5-cis-dihydrodiol dehydrogenase: CAK95_02255, CAK95_05905.
3. 4,5-Dihydroxyphthalate <=> 3,4-Dihydroxybenzoate. 4,5-Dihydroxyphthalate <=> 3,4-Dihydroxybenzoate + CO2 (R01635, EC 4.1.1.55). Catalysed by 4,5-dihydroxyphthalate decarboxylase: CAK95_02200, CAK95_24720.

Reaction sequence 42:
1. Phosphatidylethanolamine <=> Phosphatidyl-N-methylethanolamine. S-Adenosyl-L-methionine + Phosphatidylethanolamine <=> S-Adenosyl-L-homocysteine + Phosphatidyl-N-methylethanolamine (R02056, EC 2.1.1.17). Catalysed by phosphatidylethanolamine/phosphatidyl-N-methylethanolamine N-methyltransferase: CAK95_00730, CAK95_07690, CAK95_08905, CAK95_15015, CAK95_15365.
2. Phosphatidyl-N-methylethanolamine <=> Phosphatidyl-N-dimethylethanolamine. S-Adenosyl-L-methionine + Phosphatidyl-N-methylethanolamine <=> S-Adenosyl-L-homocysteine + Phosphatidyl-N-dimethylethanolamine (R03424, EC 2.1.1.71). Catalysed by phosphatidylethanolamine/phosphatidyl-N-methylethanolamine N-methyltransferase: CAK95_00730, CAK95_07690, CAK95_08905, CAK95_15015, CAK95_15365.
3. Phosphatidyl-N-dimethylethanolamine <=> Phosphatidylcholine. S-Adenosyl-L-methionine + Phosphatidyl-N-dimethylethanolamine <=> S-Adenosyl-L-homocysteine + Phosphatidylcholine (R01320, EC 2.1.1.71). Catalysed by phosphatidylethanolamine/phosphatidyl-N-methylethanolamine N-methyltransferase: CAK95_00730, CAK95_07690, CAK95_08905, CAK95_15015, CAK95_15365.

Reaction sequence 43:
1. Phosphatidate <=> CDP-diacylglycerol. CTP + Phosphatidate <=> Diphosphate + CDP-diacylglycerol (R01799, EC 2.7.7.41). Catalysed by phosphatidate cytidylyltransferase: CAK95_22945.
2. CDP-diacylglycerol <=> Phosphatidylserine. CDP-diacylglycerol + L-Serine <=> CMP + Phosphatidylserine (R01800, EC 2.7.8.8). Catalysed by CDP-diacylglycerol---serine O-phosphatidyltransferase: CAK95_20055.
3. Phosphatidylserine <=> Phosphatidylethanolamine. Phosphatidylserine <=> Phosphatidylethanolamine + CO2 (R02055, EC 4.1.1.65). Catalysed by phosphatidylserine decarboxylase: CAK95_00715, CAK95_20050.

Reaction sequence 44:
1. D-Fructose 6-phosphate <=> D-Mannose 6-phosphate. D-Mannose 6-phosphate <=> D-Fructose 6-phosphate (R00772, EC 5.3.1.8). Catalysed by mannose-1-phosphate guanylyltransferase / mannose-6-phosphate isomerase: CAK95_17750.
2. D-Mannose 6-phosphate <=> D-Mannose 1-phosphate (R01818, EC 5.4.2.8). Catalysed by phosphomannomutase / phosphoglucomutase: CAK95_06730.
3. D-Mannose 1-phosphate <=> GDP-mannose. GTP + D-Mannose 1-phosphate <=> Diphosphate + GDP-mannose (R00885, EC 2.7.7.13). Catalysed by mannose-1-phosphate guanylyltransferase / mannose-6-phosphate isomerase: CAK95_17750.

Reaction sequence 45:
1. L-Serine + L-Homocysteine <=> L-Cystathionine. L-Serine + L-Homocysteine <=> L-Cystathionine + H2O (R01290, EC 4.2.1.22). Catalysed by cystathionine beta-synthase: CAK95_24890.
2. L-Cystathionine <=> L-Cysteine. L-Cystathionine + H2O <=> L-Cysteine + Ammonia + 2-Oxobutanoate (R01001, EC 4.4.1.1). Catalysed by cystathionine gamma-lyase: CAK95_24875.

Reaction sequence 46:
1. L-Glutamate <=> gamma-L-Glutamyl-L-cysteine. ATP + L-Glutamate + L-Cysteine <=> ADP + Orthophosphate + gamma-L-Glutamyl-L-cysteine (R00894, EC 6.3.2.2). Catalysed by glutamate---cysteine ligase: CAK95_05375; glutamate---cysteine ligase / carboxylate-amine ligase: CAK95_13690.
2. gamma-L-Glutamyl-L-cysteine <=> Glutathione. ATP + gamma-L-Glutamyl-L-cysteine + Glycine <=> ADP + Orthophosphate + Glutathione (R00497, EC 6.3.2.3). Catalysed by glutathione synthase: CAK95_08820.

Reaction sequence 47:
1. Acetyl-CoA <=> Acetyl phosphate. Acetyl-CoA + Orthophosphate <=> CoA + Acetyl phosphate (R00230, EC 2.3.1.8). Catalysed by phosphate acetyltransferase: CAK95_16755.
2. Acetyl phosphate <=> Acetate. ATP + Acetate <=> ADP + Acetyl phosphate (R00315, EC 2.7.2.1). Catalysed by acetate kinase: CAK95_16750.

Reaction sequence 48:
1. (S)-Malate <=> Pyruvate + CO2. (S)-Malate + NADP+ <=> Pyruvate + CO2 + NADPH + H+ (R00216, EC 1.1.1.40). Catalysed by malate dehydrogenase (oxaloacetate-decarboxylating)(NADP+): CAK95_09455, CAK95_25645.
2. Pyruvate <=> Phosphoenolpyruvate. ATP + Pyruvate + Orthophosphate <=> AMP + Phosphoenolpyruvate + Diphosphate (R00206, EC 2.7.9.1). Catalysed by pyruvate, orthophosphate dikinase: CAK95_00505.

Reaction sequence 49 (genes listed for only part of it):
1. Octanoyl-[acp] <=> [Lipoyl-carrier protein E2]-N6-octanoyl-L-lysine. Reaction R12427. No gene is listed for this step.
2. [Lipoyl-carrier protein E2]-N6-octanoyl-L-lysine <=> Enzyme N6-(dihydrolipoyl)lysine. [Lipoyl-carrier protein E2]-N6-octanoyl-L-lysine + [Fe-S] cluster scaffold protein carrying a [4Fe-4S]2+ cluster + 2 S-Adenosyl-L-methionine + 2 Reduced [2Fe-2S] ferredoxin + 8 H+ <=> Enzyme N6-(dihydrolipoyl)lysine + [Fe-S] cluster scaffold protein + 2 Hydrogen sulfide + 4 Fe2+ + 2 L-Methionine + 2 5'-Deoxyadenosine + 2 Oxidized [2Fe-2S] ferredoxin (R12423, EC 2.8.1.8). Catalysed by lipoyl synthase: CAK95_23190.
3. From the substrate of step 1: Octanoyl-[acp] <=> [Glycine cleavage system H]-N6-octanoyl-L-lysine. Reaction R12428. No gene is listed for this step.
4. [Glycine cleavage system H]-N6-octanoyl-L-lysine <=> Dihydrolipoylprotein. [Glycine cleavage system H]-N6-octanoyl-L-lysine + [Fe-S] cluster scaffold protein carrying a [4Fe-4S]2+ cluster + 2 S-Adenosyl-L-methionine + 2 Reduced [2Fe-2S] ferredoxin + 8 H+ <=> Dihydrolipoylprotein + [Fe-S] cluster scaffold protein + 2 Hydrogen sulfide + 4 Fe2+ + 2 L-Methionine + 2 5'-Deoxyadenosine + 2 Oxidized [2Fe-2S] ferredoxin (R12424, EC 2.8.1.8). Catalysed by lipoyl synthase: CAK95_23190.

Reaction sequence 50:
1. L-Proline <=> (S)-1-Pyrroline-5-carboxylate. L-Proline + Quinone <=> (S)-1-Pyrroline-5-carboxylate + Hydroquinone (R01253, EC 1.5.5.2). Catalysed by RHH-type transcriptional regulator, proline utilization regulon repressor / proline dehydrogenase / delta 1-pyrroline-5-carboxylate dehydrogenase: CAK95_04680.
2. (S)-1-Pyrroline-5-carboxylate <=> L-Glutamate 5-semialdehyde. L-Glutamate 5-semialdehyde <=> (S)-1-Pyrroline-5-carboxylate + H2O (R03314). Non-enzymatic.
3. L-Glutamate 5-semialdehyde <=> L-Glutamate. L-Glutamate 5-semialdehyde + NADP+ + H2O <=> L-Glutamate + NADPH + H+ (R13148, EC 1.2.1.88). Catalysed by RHH-type transcriptional regulator, proline utilization regulon repressor / proline dehydrogenase / delta 1-pyrroline-5-carboxylate dehydrogenase: CAK95_04680.

Reaction sequence 51:
1. UDP-glucose <=> UDP-glucuronate. UDP-glucose + H2O + 2 NAD+ <=> UDP-glucuronate + 2 NADH + 2 H+ (R00286, EC 1.1.1.22). Catalysed by UDPglucose 6-dehydrogenase: CAK95_06755.
2. UDP-glucuronate <=> UDP-D-galacturonate (R01385, EC 5.1.3.6). Catalysed by UDP-glucuronate 4-epimerase: CAK95_17745.

Reaction sequence 52:
1. UDP-N-acetyl-alpha-D-glucosamine <=> UDP-N-acetyl-D-mannosamine (R00420, EC 5.1.3.14). Catalysed by UDP-N-acetylglucosamine 2-epimerase (non-hydrolysing): CAK95_27445.
2. UDP-N-acetyl-D-mannosamine <=> UDP-N-acetyl-D-mannosaminouronate. UDP-N-acetyl-D-mannosamine + 2 NAD+ + H2O <=> UDP-N-acetyl-D-mannosaminouronate + 2 NADH + 2 H+ (R03317, EC 1.1.1.336). Catalysed by UDP-N-acetyl-D-mannosaminuronic acid dehydrogenase: CAK95_27440.

Reaction sequence 53 (genes listed for only part of it):
1. Palmitoyl-CoA <=> trans-Hexadec-2-enoyl-CoA. Palmitoyl-CoA + FAD <=> trans-Hexadec-2-enoyl-CoA + FADH2 (R01279, EC 1.3.8.7). Catalysed by acyl-CoA dehydrogenase: CAK95_06380, CAK95_10200, CAK95_17170, CAK95_27125.
2. trans-Hexadec-2-enoyl-CoA <=> (S)-3-Hydroxyhexadecanoyl-CoA. (S)-3-Hydroxyhexadecanoyl-CoA <=> trans-Hexadec-2-enoyl-CoA + H2O (R04738, EC 4.2.1.17). Catalysed by enoyl-CoA hydratase: CAK95_09045; 3-hydroxyacyl-CoA dehydrogenase / enoyl-CoA hydratase / 3-hydroxybutyryl-CoA epimerase: CAK95_05575, CAK95_11485.
3. (S)-3-Hydroxyhexadecanoyl-CoA <=> 3-Oxopalmitoyl-CoA. (S)-3-Hydroxyhexadecanoyl-CoA + NAD+ <=> 3-Oxopalmitoyl-CoA + NADH + H+ (R04737, EC 1.1.1.35). Catalysed by 3-hydroxyacyl-CoA dehydrogenase / enoyl-CoA hydratase / 3-hydroxybutyryl-CoA epimerase: CAK95_05575, CAK95_11485; 3-hydroxyacyl-CoA dehydrogenase: CAK95_17175.
4. 3-Oxopalmitoyl-CoA <=> Tetradecanoyl-CoA + Acetyl-CoA. Reaction R03991. No gene is listed for this step.
5. Tetradecanoyl-CoA <=> trans-Tetradec-2-enoyl-CoA. Tetradecanoyl-CoA + FAD <=> trans-Tetradec-2-enoyl-CoA + FADH2 (R03990, EC 1.3.8.7). Catalysed by acyl-CoA dehydrogenase: CAK95_06380, CAK95_10200, CAK95_17170, CAK95_27125.
6. trans-Tetradec-2-enoyl-CoA <=> (S)-3-Hydroxytetradecanoyl-CoA. (S)-3-Hydroxytetradecanoyl-CoA <=> trans-Tetradec-2-enoyl-CoA + H2O (R04740, EC 4.2.1.17). Catalysed by enoyl-CoA hydratase: CAK95_09045; 3-hydroxyacyl-CoA dehydrogenase / enoyl-CoA hydratase / 3-hydroxybutyryl-CoA epimerase: CAK95_05575, CAK95_11485.
7. (S)-3-Hydroxytetradecanoyl-CoA <=> 3-Oxotetradecanoyl-CoA. (S)-3-Hydroxytetradecanoyl-CoA + NAD+ <=> 3-Oxotetradecanoyl-CoA + NADH (R04739, EC 1.1.1.35). Catalysed by 3-hydroxyacyl-CoA dehydrogenase / enoyl-CoA hydratase / 3-hydroxybutyryl-CoA epimerase: CAK95_05575, CAK95_11485; 3-hydroxyacyl-CoA dehydrogenase: CAK95_17175.
8. 3-Oxotetradecanoyl-CoA <=> Lauroyl-CoA + Acetyl-CoA. Reaction R03858. No gene is listed for this step.
9. Lauroyl-CoA <=> 2-trans-Dodecenoyl-CoA. Lauroyl-CoA + FAD <=> 2-trans-Dodecenoyl-CoA + FADH2 (R03857, EC 1.3.8.7). Catalysed by acyl-CoA dehydrogenase: CAK95_06380, CAK95_10200, CAK95_17170, CAK95_27125.
10. 2-trans-Dodecenoyl-CoA <=> (S)-3-Hydroxydodecanoyl-CoA. (S)-3-Hydroxydodecanoyl-CoA <=> 2-trans-Dodecenoyl-CoA + H2O (R04170, EC 4.2.1.17). Catalysed by enoyl-CoA hydratase: CAK95_09045; 3-hydroxyacyl-CoA dehydrogenase / enoyl-CoA hydratase / 3-hydroxybutyryl-CoA epimerase: CAK95_05575, CAK95_11485.
11. (S)-3-Hydroxydodecanoyl-CoA <=> 3-Oxododecanoyl-CoA. (S)-3-Hydroxydodecanoyl-CoA + NAD+ <=> 3-Oxododecanoyl-CoA + NADH + H+ (R04741, EC 1.1.1.35). Catalysed by 3-hydroxyacyl-CoA dehydrogenase / enoyl-CoA hydratase / 3-hydroxybutyryl-CoA epimerase: CAK95_05575, CAK95_11485; 3-hydroxyacyl-CoA dehydrogenase: CAK95_17175.
12. 3-Oxododecanoyl-CoA <=> Decanoyl-CoA + Acetyl-CoA. Reaction R04742. No gene is listed for this step.
13. Decanoyl-CoA <=> trans-Dec-2-enoyl-CoA. Decanoyl-CoA + FAD <=> trans-Dec-2-enoyl-CoA + FADH2 (R04754, EC 1.3.8.7). Catalysed by acyl-CoA dehydrogenase: CAK95_06380, CAK95_10200, CAK95_17170, CAK95_27125.
14. trans-Dec-2-enoyl-CoA <=> (S)-Hydroxydecanoyl-CoA. (S)-Hydroxydecanoyl-CoA <=> trans-Dec-2-enoyl-CoA + H2O (R04744, EC 4.2.1.17). Catalysed by enoyl-CoA hydratase: CAK95_09045; 3-hydroxyacyl-CoA dehydrogenase / enoyl-CoA hydratase / 3-hydroxybutyryl-CoA epimerase: CAK95_05575, CAK95_11485.
15. (S)-Hydroxydecanoyl-CoA <=> 3-Oxodecanoyl-CoA. (S)-Hydroxydecanoyl-CoA + NAD+ <=> 3-Oxodecanoyl-CoA + NADH + H+ (R04743, EC 1.1.1.35). Catalysed by 3-hydroxyacyl-CoA dehydrogenase: CAK95_17175.
16. 3-Oxodecanoyl-CoA <=> Octanoyl-CoA + Acetyl-CoA. Reaction R03778. No gene is listed for this step.
17. Octanoyl-CoA <=> trans-Oct-2-enoyl-CoA. Octanoyl-CoA + FAD <=> trans-Oct-2-enoyl-CoA + FADH2 (R03777, EC 1.3.8.7). Catalysed by acyl-CoA dehydrogenase: CAK95_06380, CAK95_10200, CAK95_17170, CAK95_27125.
18. trans-Oct-2-enoyl-CoA <=> (S)-3-Hydroxyoctanoyl-CoA. (S)-3-Hydroxyoctanoyl-CoA <=> trans-Oct-2-enoyl-CoA + H2O (R04746, EC 4.2.1.17). Catalysed by enoyl-CoA hydratase: CAK95_09045; 3-hydroxyacyl-CoA dehydrogenase / enoyl-CoA hydratase / 3-hydroxybutyryl-CoA epimerase: CAK95_05575, CAK95_11485.
19. (S)-3-Hydroxyoctanoyl-CoA <=> 3-Oxooctanoyl-CoA. (S)-3-Hydroxyoctanoyl-CoA + NAD+ <=> 3-Oxooctanoyl-CoA + NADH + H+ (R04745, EC 1.1.1.35). Catalysed by 3-hydroxyacyl-CoA dehydrogenase / enoyl-CoA hydratase / 3-hydroxybutyryl-CoA epimerase: CAK95_05575, CAK95_11485; 3-hydroxyacyl-CoA dehydrogenase: CAK95_17175.
20. 3-Oxooctanoyl-CoA <=> Hexanoyl-CoA + Acetyl-CoA. Reaction R04747. No gene is listed for this step.
21. Hexanoyl-CoA <=> trans-Hex-2-enoyl-CoA. Hexanoyl-CoA + FAD <=> trans-Hex-2-enoyl-CoA + FADH2 (R04751, EC 1.3.8.7). Catalysed by acyl-CoA dehydrogenase: CAK95_06380, CAK95_10200, CAK95_17170, CAK95_27125.
22. trans-Hex-2-enoyl-CoA <=> (S)-Hydroxyhexanoyl-CoA. (S)-Hydroxyhexanoyl-CoA <=> trans-Hex-2-enoyl-CoA + H2O (R04749, EC 4.2.1.17). Catalysed by enoyl-CoA hydratase: CAK95_09045; 3-hydroxyacyl-CoA dehydrogenase / enoyl-CoA hydratase / 3-hydroxybutyryl-CoA epimerase: CAK95_05575, CAK95_11485.
23. (S)-Hydroxyhexanoyl-CoA <=> 3-Oxohexanoyl-CoA. (S)-Hydroxyhexanoyl-CoA + NAD+ <=> 3-Oxohexanoyl-CoA + NADH + H+ (R04748, EC 1.1.1.35). Catalysed by 3-hydroxyacyl-CoA dehydrogenase / enoyl-CoA hydratase / 3-hydroxybutyryl-CoA epimerase: CAK95_05575, CAK95_11485; 3-hydroxyacyl-CoA dehydrogenase: CAK95_17175.
24. 3-Oxohexanoyl-CoA <=> Butanoyl-CoA + Acetyl-CoA. Acetyl-CoA + Butanoyl-CoA <=> CoA + 3-Oxohexanoyl-CoA (R01177, EC 2.3.1.9). Catalysed by acetyl-CoA C-acetyltransferase: CAK95_05580, CAK95_06180, CAK95_10325, CAK95_11490, CAK95_26160.
25. Butanoyl-CoA <=> Crotonoyl-CoA. Butanoyl-CoA + FAD <=> FADH2 + Crotonoyl-CoA (R01175, EC 1.3.8.7). Catalysed by acyl-CoA dehydrogenase: CAK95_06380, CAK95_10200, CAK95_17170, CAK95_27125.
26. Crotonoyl-CoA <=> (S)-3-Hydroxybutanoyl-CoA. (S)-3-Hydroxybutanoyl-CoA <=> Crotonoyl-CoA + H2O (R03026, EC 4.2.1.150, 4.2.1.17). Catalysed by enoyl-CoA hydratase: CAK95_09045; short-chain-enoyl-CoA hydratase: CAK95_26060; 3-hydroxyacyl-CoA dehydrogenase / enoyl-CoA hydratase / 3-hydroxybutyryl-CoA epimerase: CAK95_05575, CAK95_11485.
27. (S)-3-Hydroxybutanoyl-CoA <=> Acetoacetyl-CoA. (S)-3-Hydroxybutanoyl-CoA + NAD+ <=> Acetoacetyl-CoA + NADH + H+ (R01975, EC 1.1.1.35). Catalysed by 3-hydroxyacyl-CoA dehydrogenase / enoyl-CoA hydratase / 3-hydroxybutyryl-CoA epimerase: CAK95_05575, CAK95_11485; 3-hydroxyacyl-CoA dehydrogenase: CAK95_17175.
28. Acetoacetyl-CoA <=> Acetyl-CoA. 2 Acetyl-CoA <=> CoA + Acetoacetyl-CoA (R00238, EC 2.3.1.9). Catalysed by acetyl-CoA C-acetyltransferase: CAK95_05580, CAK95_06180, CAK95_10325, CAK95_11490, CAK95_26160.

Reaction sequence 54:
1. Acetyl-CoA <=> Acetoacetyl-CoA. Reaction R00238 (CAK95_05580, CAK95_06180, CAK95_10325, CAK95_11490, CAK95_26160), as in step 28 of reaction sequence 53.
2. Acetoacetyl-CoA <=> (R)-3-Hydroxybutanoyl-CoA. (R)-3-Hydroxybutanoyl-CoA + NADP+ <=> Acetoacetyl-CoA + NADPH + H+ (R01977, EC 1.1.1.36). Catalysed by acetoacetyl-CoA reductase: CAK95_10330.
3. (R)-3-Hydroxybutanoyl-CoA <=> Crotonoyl-CoA. (R)-3-Hydroxybutanoyl-CoA <=> Crotonoyl-CoA + H2O (R03027, EC 4.2.1.55). Catalysed by 3-hydroxybutyryl-CoA dehydratase: CAK95_13275.
4. Crotonoyl-CoA <=> (2S)-Ethylmalonyl-CoA. (2S)-Ethylmalonyl-CoA + NADP+ <=> Crotonoyl-CoA + CO2 + NADPH + H+ (R09291, EC 1.3.1.85). Catalysed by crotonyl-CoA carboxylase/reductase: CAK95_11885.
5. (2S)-Ethylmalonyl-CoA <=> (2R)-Ethylmalonyl-CoA (R09979, EC 5.1.99.1). Catalysed by methylmalonyl-CoA/ethylmalonyl-CoA epimerase: CAK95_22875.
6. (2R)-Ethylmalonyl-CoA <=> (2S)-Methylsuccinyl-CoA (R09292, EC 5.4.99.63). Catalysed by ethylmalonyl-CoA mutase: CAK95_11855.
7. (2S)-Methylsuccinyl-CoA <=> 2-Methylfumaryl-CoA. (2S)-Methylsuccinyl-CoA + Electron-transferring flavoprotein <=> 2-Methylfumaryl-CoA + Reduced electron-transferring flavoprotein (R09293, EC 1.3.8.12). Catalysed by (2S)-methylsuccinyl-CoA dehydrogenase: CAK95_11900.
8. 2-Methylfumaryl-CoA <=> L-erythro-3-Methylmalyl-CoA. L-erythro-3-Methylmalyl-CoA <=> 2-Methylfumaryl-CoA + H2O (R05076, EC 4.2.1.148). Catalysed by 2-methylfumaryl-CoA hydratase: CAK95_07805.
9. L-erythro-3-Methylmalyl-CoA <=> Propanoyl-CoA + Glyoxylate. Propanoyl-CoA + Glyoxylate <=> L-erythro-3-Methylmalyl-CoA (R00934, EC 4.1.3.24). Catalysed by malyl-CoA/(S)-citramalyl-CoA lyase: CAK95_23545.

This pathway is Metabolic pathways - Pseudorhodoplanes sinuspersici.
KEGG pathway psin01100
